One subsystem of The Consensus Genome-Scale Metabolic Model of Yeast (hongzhonglu/digital_cell_course), a genome-scale metabolic model of Saccharomyces cerevisiae S288C: 56 reactions and 34 genes.

reaction | equation | compartment | EC | gene rule | PMID
3',5'-cyclic-nucleotide phosphodiesterase | 3',5'-cyclic AMP + H2O → AMP + H+ | cytoplasm | 3.1.4.17, 3.1.4.53 | PDE1 or PDE2 | -
3',5'-cyclic-nucleotide phosphodiesterase | 3',5'-cyclic dAMP + H2O → dAMP + H+ | cytoplasm | 3.1.4.53 | PDE2 | -
deoxyadenylate kinase | ATP + dAMP ⇌ ADP + dADP | cytoplasm | - | FAP7 | -
guanylate kinase (GMP:dATP) | dATP + GMP ⇌ dADP + GDP | cytoplasm | 2.7.4.8 | GUK1 | -
dADP deamination | dADP + H+ + H2O → ammonium + dIDP | cytoplasm | - | - | -
3',5'-cyclic-nucleotide phosphodiesterase | 3',5'-cyclic IMP + H2O → H+ + IMP | cytoplasm | 3.1.4.53 | PDE2 | -
adenylosuccinate synthase | GTP + IMP + L-aspartate → adenylo-succinate + GDP + 2 H+ + phosphate | cytoplasm | 6.3.4.4 | ADE12 | -
adenylosuccinate lyase | adenylo-succinate ⇌ AMP + fumarate | cytoplasm | 4.3.2.2 | ADE13 | -
IMP dehydrogenase | H2O + IMP + NAD → H+ + NADH + xanthosine-5-phosphate | cytoplasm | 1.1.1.205 | IMD2 or IMD3 or IMD4 | 11003640
GMP synthase | ATP + H2O + L-glutamine + xanthosine-5-phosphate → AMP + diphosphate + GMP + 2 H+ + L-glutamate | cytoplasm | 6.3.5.2 | GUA1 | -
guanylate kinase | ATP + GMP → ADP + GDP | cytoplasm | 2.7.4.8 | GUK1 | -
5'-nucleotidase (XMP) | H2O + xanthosine-5-phosphate → phosphate + xanthosine | cytoplasm | - | - | -
inosine monophosphate cyclohydrolase | phosphoribosyl-formamido-carboxamide ⇌ H2O + IMP | cytoplasm | 2.1.2.3, 3.5.4.10 | ADE16 or ADE17 | -
3',5'-cyclic-nucleotide phosphodiesterase | 3',5'-cyclic GMP + H2O → GMP + H+ | cytoplasm | 3.1.4.53 | PDE2 | -
3',5'-cyclic-nucleotide phosphodiesterase | 3',5'-cyclic CMP + H2O → CMP + H+ | cytoplasm | 3.1.4.53 | PDE2 | -
adenylate kinase | AMP + ATP → 2 ADP | cytoplasm | 2.7.4.3 | FAP7 or ADK1 | -
nucleoside diphosphate kinase | ATP + GDP → ADP + GTP | cytoplasm | 2.7.4.6 | YNK1 | -
nucleoside triphosphatase | GTP + H2O → GDP + H+ + phosphate | cytoplasm | 3.6.1.5 | FUN12 or DNM1 or YND1 | 10409709
phosphoribosylpyrophosphate amidotransferase | H2O + L-glutamine + PRPP → 5-phosphoribosylamine + diphosphate + L-glutamate | cytoplasm | 2.4.2.14 | ADE4 | -
phosphoribosylglycinamidine synthetase | 5-phosphoribosylamine + ATP + L-glycine → 5-phospho-ribosyl-glycineamide + ADP + H+ + phosphate | cytoplasm | 6.3.3.1, 6.3.4.13 | ADE57 | -
glycinamide ribotide transformylase | 10-formyl-THF + 5-phospho-ribosyl-glycineamide → 5'-phosphoribosyl-N-formylglycineamide + H+ + THF | cytoplasm | 2.1.2.2 | ADE8 | -
5'-phosphoribosylformyl glycinamidine synthetase | 5'-phosphoribosyl-N-formylglycineamide + ATP + H2O + L-glutamine → 5'-phosphoribosyl-N-formylglycineamidine + ADP + H+ + L-glutamate + phosphate | cytoplasm | 6.3.5.3 | ADE6 | -
phopshoribosylaminoimidazole synthetase | 5'-phosphoribosyl-N-formylglycineamidine + ATP → 5'-phosphoribosyl-5-aminoimidazole + ADP + H+ + phosphate | cytoplasm | 6.3.3.1, 6.3.4.13 | ADE57 | -
phosphoribosylaminoimidazole-carboxylase | 5'-phosphoribosyl-5-aminoimidazole + CO2 → H+ + phosphoribosyl-carboxy-aminoimidazole | cytoplasm | 4.1.1.21 | ADE2 | -
phosphoribosyl amino imidazolesuccinocarbozamide synthetase | ATP + L-aspartate + phosphoribosyl-carboxy-aminoimidazole → 5'-phosphoribosyl-4-(N-succinocarboxamide)-5-aminoimidazole + ADP + 2 H+ + phosphate | cytoplasm | 6.3.2.6 | ADE1 | -
adenylosuccinate lyase (AICAR) | 5'-phosphoribosyl-4-(N-succinocarboxamide)-5-aminoimidazole → AICAR + fumarate | cytoplasm | 4.3.2.2 | ADE13 | -
phosphoribosylaminoimidazolecarboxamide formyltransferase | 10-formyl-THF + AICAR ⇌ phosphoribosyl-formamido-carboxamide + THF | cytoplasm | 2.1.2.3, 3.5.4.10 | ADE16 or ADE17 | -
guanosine phosphorylase | guanosine + phosphate ⇌ alpha-D-ribose 1-phosphate(2-) + guanine | mitochondrion | 2.4.2.1 | PNP1 | 23670538
inosine phosphorylase | inosine + phosphate ⇌ alpha-D-ribose 1-phosphate(2-) + hypoxanthine | cytoplasm | 2.4.2.1 | PNP1 | 23670538
guanosine phosphorylase | guanosine + phosphate ⇌ alpha-D-ribose 1-phosphate(2-) + guanine | cytoplasm | 2.4.2.1 | PNP1 | 23670538
adenosine phosphorylase | adenosine + phosphate ⇌ adenine + alpha-D-ribose 1-phosphate(2-) | cytoplasm | 2.4.2.1 | PNP1 | -
adenine phosphoribosyltransferase | adenine + PRPP → AMP + diphosphate | cytoplasm | 2.4.2.7 | APT2 or APT1 | 9864350
guanine phosphoribosyltransferase | guanine + PRPP → diphosphate + GMP | cytoplasm | 2.4.2.8 | HPT1 | -
deoxyguanosine phosphorylase | 2'-deoxyguanosine + phosphate ⇌ guanine + 2-deoxy-D-ribose 1-phosphate | cytoplasm | 2.4.2.1 | PNP1 | -
hypoxanthine phosphoribosyltransferase (Hypoxanthine) | hypoxanthine + PRPP → diphosphate + IMP | cytoplasm | 2.4.2.8 | HPT1 | -
ribonucleoside-triphosphate reductase (ATP) | ATP + H+ + TRX1 → dATP + H2O + TRX1 disulphide | cytoplasm | - | TRX2 | -
dATP deamination | dATP + H+ + H2O → ammonium + dITP | cytoplasm | - | - | -
ribonucleoside-triphosphate reductase (GTP) | GTP + H+ + TRX1 → dGTP + H2O + TRX1 disulphide | cytoplasm | - | TRX2 | -
nucleoside-triphosphatase (dGTP) | dGTP + H2O → dGDP + H+ + phosphate | cytoplasm | - | - | -
deoxyguanylate kinase (dGMP:ATP) | ATP + dGMP ⇌ ADP + dGDP | cytoplasm | 2.7.4.8 | GUK1 | -
nucleoside-diphosphatase (dGDP) | dGDP + H2O → dGMP + H+ + phosphate | cytoplasm | - | - | -
ribonucleotide reductase | ADP + H+ + TRX1 → dADP + H2O + TRX1 disulphide | cytoplasm | 1.17.4.1 | RNR1 or RNR4 or RNR3 or RNR2 | -
ribonucleotide reductase | ADP + H+ + TRX1 → dADP + H2O + TRX1 disulphide | nucleus | 1.17.4.1 | RNR1 or RNR4 or RNR3 or RNR2 | -
ribonucleotide reductase | GDP + H+ + TRX1 → dGDP + H2O + TRX1 disulphide | cytoplasm | 1.17.4.1 | RNR1 or RNR4 or RNR3 or RNR2 | -
ribonucleotide reductase | GDP + H+ + TRX1 → dGDP + H2O + TRX1 disulphide | nucleus | 1.17.4.1 | RNR1 or RNR4 or RNR3 or RNR2 | -
5'-nucleotidase (AMP) | AMP + H2O → adenosine + phosphate | cytoplasm | - | - | -
adenosine kinase | adenosine + ATP → ADP + AMP + H+ | cytoplasm | 2.7.1.20 | ADO1 | -
ATP deamination | ATP + H+ + H2O → ammonium + ITP | cytoplasm | - | - | -
ADP deamination | ADP + H+ + H2O → ammonium + IDP | cytoplasm | - | - | -
insosine kinase | ATP + inosine → ADP + H+ + IMP | cytoplasm | - | - | -
ADP-ribose pyrophosphatase (EC 3.6.1.13) (ADP-ribose diphosphatase) (ADP-ribose phosphohydrolase) (Adenosine diphosphoribose pyrophosphatase) (ADPR-PPase) | H2O + ADP-ribose ⇌ AMP + 2 H+ + D-ribofuranose 5-phosphate | cytoplasm | 3.6.1.13 | YSA1 | -
alkaline phosphatase | H2O + guanosine 2'-monophosphate → guanosine + phosphate | cytoplasm | 3.1.3.- | - | -
guanosine kinase | ATP + guanosine → ADP + GMP + H+ | cytoplasm | - | - | -
Guanosine 3'-phosphate phosphohydrolase | H2O + 3'-GMP → guanosine + phosphate | cytoplasm | 3.1.3.6 | - | -
adenosine 3'-phosphate phosphohydrolase | H2O + 3'-AMP → adenosine + phosphate | cytoplasm | 3.1.3.6 | - | -
alkaline phosphatase | adenosine 2'-phosphate + H2O → adenosine + phosphate | cytoplasm | 3.1.3.- | - | -

Subsystem: Purine metabolism